One subsystem of 1263013.0 (lanl/friendlyNets), a genome-scale metabolic model of Firmicutes bacterium CAG:240: 13 reactions and 8 genes.
The model file names no subsystems; reactions are grouped by the subsystem or pathway that their identifiers have in BiGG, VMH, KEGG or MetaCyc, so a group may be only a fragment of its pathway.

reaction | equation | compartment | EC | gene rule | PMID
Nicotinamide ribonucleotide phosphohydrolase | Nicotinamide ribonucleotide + H2O -> N-Ribosylnicotinamide + Phosphate | cytosol | 3.1.3.5 | CDB43024.1 | -
N-Ribosylnicotinamide:orthophosphate ribosyltransferase | Phosphate + N-Ribosylnicotinamide <-> Nicotinamide + H+ + Ribose 1-phosphate | cytosol | 2.4.2.1 | CDB43473.1 | -
Nicotinate D-ribonucleoside:orthophosphate ribosyltransferase | Phosphate + Nicotinate D-ribonucleoside <-> H+ + Niacin + Ribose 1-phosphate | cytosol | 2.4.2.1 | CDB43473.1 | -
nicotinic acid mononucleotide pyrophosphorylase | Niacin + H2O + ATP + PRPP -> ADP + Phosphate + PPi + H+ + Nicotinate ribonucleotide | cytosol | 2.4.2.11, 6.3.4.21 | CDB43791.1 | -
Nicotinate D-ribonucleotide phosphohydrolase | Nicotinate ribonucleotide + H2O -> Nicotinate D-ribonucleoside + Phosphate | cytosol | 3.1.3.5 | CDB43024.1 | -
Nicotinamide-D-ribonucleotide amidohydrolase | H2O + Nicotinamide ribonucleotide <-> NH3 + Nicotinate ribonucleotide | cytosol | 3.5.1.42 | CDB42959.1 | -
Nicotinate D-ribonucleotide:diphosphate phosphoribosyltransferase | PPi + Nicotinate ribonucleotide <-> PRPP + Niacin | cytosol | 2.4.2.11 | CDB43791.1 | -
Nicotinate-nucleotide:pyrophosphate phosphoribosyltransferase (carboxylating) | H+ + PRPP + Quinolinate -> CO2 + PPi + Nicotinate ribonucleotide | cytosol | 2.4.2.19 | - | -
ATP:nicotinamide-nucleotide adenylyltransferase | ATP + Nicotinate ribonucleotide -> PPi + Deamido-NAD | cytosol | 2.7.7.1, 2.7.7.18 | - | -
deamido-NAD+:ammonia ligase (AMP-forming) | Deamido-NAD + ATP + NH3 -> NAD + PPi + AMP + 2 H+ | cytosol | 6.3.1.5, 6.3.5.1 | CDB44647.1 or CDB44436.1 or CDB44735.1 | -
ATP:NAD+ 2'-phosphotransferase | ATP + NAD -> NADP + ADP + H+ | cytosol | 2.7.1.23 | CDB44068.1 | -
L-aspartate:NAD+ oxidoreductase (deaminating) | NAD + L-Aspartate -> NADH + 2 H+ + Iminoaspartate | cytosol | 1.4.1.21 | - | -
glycerone phosphate:iminosuccinate alkyltransferase (cyclizing) | Iminoaspartate + Glycerone-phosphate -> 2 H2O + Phosphate + Quinolinate | cytosol | 2.5.1.72 | - | -

Subsystem: Nicotinate and nicotinamide metabolism